AGORA 1.03 Bacteroides intestinalis 341, DSM 17393: ROS detoxification
Organism: Bacteroides intestinalis 341, DSM 17393
3 reactions and 5 genes.

1. Superoxide Dismutase (SPODM), EC 1.15.1.1
   2 H+ + 2 superoxide => Hydrogen peroxide + O2  (cytosol)
   Genes: 471870.8.peg.2298

2. hydrogen peroxide reductase (thioredoxin) (THIORDXi), EC 1.11.1.15, 1.11.1.16
   Hydrogen peroxide + Reduced thioredoxin => 2 H2O + Oxidized thioredoxin  (cytosol)
   Genes: 471870.8.peg.2735 or 471870.8.peg.3684 or 471870.8.peg.4362

3. Hydrogen-Peroxide:Hydrogen-Peroxide Oxidoreductase Ec:1.11.1.6 (r0010)
   2 Hydrogen peroxide => 2 H2O + O2  (cytosol)
   Genes: 471870.8.peg.843